One subsystem of AGORA2 Salmonella enterica subsp enterica serovar Enteritidis str 543463 40 18, a genome-scale metabolic model of Salmonella enterica subsp enterica serovar Enteritidis str 543463 40 18, version 2.01: 11 reactions and 21 genes.

1. 3-deoxy-D-arabino-heptulosonate 7-phosphate synthetase, EC 4.1.2.15
   D-Erythrose 4-phosphate + H2O + Phosphoenolpyruvate -> 2-Dehydro-3-deoxy-D-arabino-heptonate 7-phosphate + phosphate  (cytosol)
   Genes: unknown genes and (SEEE4018_RS33635 or SEEE4018_RS41705 or SEEE4018_RS33580)
   MetaNetX MNXR1486

2. 3-dehydroquinate synthase, EC 4.2.3.4
   2-Dehydro-3-deoxy-D-arabino-heptonate 7-phosphate -> 3-Dehydroquinate + phosphate  (cytosol)
   Genes: SEEE4018_RS31090
   MetaNetX MNXR1594

3. 3-dehydroquinate dehydratase, irreversible, EC 4.2.1.10
   3-Dehydroquinate -> 3-Dehydroshikimate + H2O  (cytosol)
   Genes: SEEE4018_RS41655
   MetaNetX MNXR55233

4. shikimate dehydrogenase, EC 1.1.1.25
   3-Dehydroshikimate + H+ + NADPH <-> NADP+ + Shikimate  (cytosol)
   Genes: SEEE4018_RS32950 or SEEE4018_RS41650 or SEEE4018_RS37440
   MetaNetX MNXR55917

5. shikimate kinase, EC 2.7.1.71
   ATP + Shikimate -> ADP + H+ + Shikimate 5-phosphate  (cytosol)
   Genes: 984216.3.1376_1.peg or 984216.3.4383_3.peg
   MetaNetX MNXR4842

6. 3-phosphoshikimate 1-carboxyvinyltransferase, EC 2.5.1.19
   Phosphoenolpyruvate + Shikimate 5-phosphate <-> 5-O-(1-Carboxyvinyl)-3-phosphoshikimate + phosphate  (cytosol)
   Genes: 984216.3.1962_6.peg
   MetaNetX MNXR4464

7. chorismate synthase, EC 4.2.3.5
   5-O-(1-Carboxyvinyl)-3-phosphoshikimate -> chorismate + phosphate  (cytosol)
   Genes: 984216.3.1825.peg
   MetaNetX MNXR1160

8. chorismate mutase, EC 5.4.99.5
   chorismate -> Prephenate  (cytosol)
   Genes: 984216.3.1904_10_23.peg or 984216.3.1906_10_13.peg
   MetaNetX MNXR1159

9. L-arogenate:2-oxoglutarate aminotransferase, EC 2.6.1.57
   L-Arogenate + Oxaloacetate <-> L-aspartate + Prephenate  (cytosol)
   Genes: 984216.3.1223_16.peg or 984216.3.211_20.peg or 984216.3.2800_21.peg or 984216.3.4033_21.peg or 984216.3.4186_21.peg or 984216.3.436_21.peg or 984216.3.4656_21.peg
   MetaNetX MNXR8691

10. prephenate dehydratase, EC 4.2.1.51
   H+ + Prephenate -> CO2 + H2O + keto-phenylpyruvate  (cytosol)
   Genes: 984216.3.1906_10_13.peg
   MetaNetX MNXR4404

11. Phenylalanine Transaminase, EC 2.6.1.1, 2.6.1.42, 2.6.1.5, 2.6.1.57, 2.6.1.58, 2.6.1.9
   2-Oxoglutarate + L-phenylalanine <-> L-glutamate + keto-phenylpyruvate  (cytosol)
   Genes: 984216.3.1223_16.peg or 984216.3.211_20.peg or 984216.3.2800_21.peg or 984216.3.4033_21.peg or 984216.3.4186_21.peg or 984216.3.436_21.peg or 984216.3.4656_21.peg
   Rhea 25155; KEGG R00694; MetaNetX MNXR102631

Genes: 984216.3.1904_10_23.peg, 984216.3.1906_10_13.peg, 984216.3.1825.peg, SEEE4018_RS33635, SEEE4018_RS41705, SEEE4018_RS33580, SEEE4018_RS31090, SEEE4018_RS41655, 984216.3.1223_16.peg, 984216.3.211_20.peg, 984216.3.2800_21.peg, 984216.3.4033_21.peg, 984216.3.4186_21.peg, 984216.3.436_21.peg, 984216.3.4656_21.peg, 984216.3.1962_6.peg, SEEE4018_RS32950, SEEE4018_RS41650, SEEE4018_RS37440, 984216.3.1376_1.peg, 984216.3.4383_3.peg

Subsystem: Phenylalanine metabolism